Organism: Bos taurus
Category: Metabolic
Propagated by homology from PW037399

Summary:
A triglyceride (TG, triacylglycerol, TAG, or triacylglyceride) is an ester derived from glycerol and three fatty acids. Triglycerides are the main constituents of body fat in humans and other animals, as well as vegetable fat. They are also present in the blood to enable the bidirectional transference of adipose fat and blood glucose from the liver, and are a major component of human skin oils (Wikipedia). De novo biosynthesis of triglycerides is also known as the phosphatidic acid pathway, and it is mainly associated with the liver and adipose tissue. All membrane-localized enzymes are coloured dark green in the image. First, dihydroxyacetone phosphate (or glycerone phosphate) from glycolysis is used by the cytosolic enzyme glycerol-3-phosphate dehydrogenase [NAD(+)] to synthesize sn-glycerol 3-phosphate. Second, the mitochondrial outer membrane enzyme glycerol-3-phosphate acyltransferase esterifies an acyl-group to the sn-1 position of sn-glycerol 3-phosphate to form 1-acyl-sn-glycerol 3-phosphate (lysophosphatidic acid or LPA). The next three steps are localized to the endoplasmic reticulum membrane. The enzyme 1-acyl-sn-glycerol-3-phosphate acyltransferase converts LPA into phosphatidic acid (1,2-diacyl-sn-glycerol 3-phosphate) by esterifying an acyl-group to the sn-2 position of the glycerol backbone. Next, magnesium-dependent phosphatidate phosphatase catalyzes the conversion of phosphatidic acid into diacylglycerol. Last, the enzyme diacylglycerol O-acyltransferase synthesizes triacylglycerol from diacylglycerol and a fatty acyl-CoA.

Steps:
1. NADH + Dihydroxyacetone phosphate + Hydrogen Ion => NAD + Glycerol 3-phosphate; catalysed by Glycerol-3-phosphate dehydrogenase [NAD(+)], cytoplasmic (GPD1)
2. Docosanoyl-CoA + Glycerol 3-phosphate => Coenzyme A + LPA(22:0/0:0); catalysed by Dihydroxyacetone phosphate acyltransferase (GNPAT)
3. Transport: LPA(22:0/0:0) [Mitochondrial Outer Membrane] => LPA(22:0/0:0) [Endoplasmic Reticulum Membrane]
4. Isododecanoyl-CoA + LPA(22:0/0:0) => Coenzyme A + PA(22:0/i-12:0); catalysed by 1-acyl-sn-glycerol-3-phosphate acyltransferase alpha (AGPAT1)
5. Water + PA(22:0/i-12:0) => DG(22:0/i-12:0/0:0) + Phosphate; catalysed by Lipin 1 (LPIN1)
6. DG(22:0/i-12:0/0:0) + Isotridecanoyl-CoA => Coenzyme A + TG(22:0/i-12:0/i-13:0); catalysed by Diacylglycerol O-acyltransferase 1 (DGAT1)

Linked pathways:
Glycolysis via Dihydroxyacetone phosphate

Proteins:
Glycerol-3-phosphate dehydrogenase [NAD(+)], cytoplasmic (GPD1, Q5EA88); Dihydroxyacetone phosphate acyltransferase (GNPAT, A4IF87); Lipin 1 (LPIN1, E1BPE8); Diacylglycerol O-acyltransferase 1 (DGAT1, Q8MK44); 1-acyl-sn-glycerol-3-phosphate acyltransferase alpha (AGPAT1, Q95JH2)

Metabolites:
Coenzyme A; DG(22:0/i-12:0/0:0); Dihydroxyacetone phosphate; Docosanoyl-CoA; Glycerol 3-phosphate; Hydrogen Ion; Isododecanoyl-CoA; Isotridecanoyl-CoA; LPA(22:0/0:0); NAD; NADH; PA(22:0/i-12:0); Phosphate; TG(22:0/i-12:0/i-13:0); Water

References:
PMID 8944226

Pathway: De Novo Triacylglycerol Biosynthesis TG(22:0/i-12:0/i-13:0) (SMP0109989, PW111032)